Path2Models BMID000000141839: Folate biosynthesis
Organism: Escherichia coli O6:K15:H31 (strain 536 / UPEC)
29 reactions and 31 genes.
The model assigns no subsystems; reactions are grouped by the KEGG pathway of their KEGG reaction, so a group may be only a fragment of its pathway. Arrows are two-way because the pipeline did not curate directions.

1. dihydrofolate:NAD+ oxidoreductase, EC 1.5.1.3
   H(+) + NADH(2-) + folate <-> dihydrofolate(2-) + NAD(+)  (intracellular)
   Genes: ECP_0048

2. 5,6,7,8-tetrahydrofolate:NAD+ oxidoreductase, EC 1.5.1.3
   H(+) + NADH(2-) + dihydrofolate(2-) <-> (6S)-5,6,7,8-tetrahydrofolate + NAD(+)  (intracellular)
   Genes: ECP_0048 or ECP_1550

3. 5,6,7,8-tetrahydrofolate:NAD+ oxidoreductase, EC 1.5.1.3
   2 H(+) + 2 NADH(2-) + folate <-> (6S)-5,6,7,8-tetrahydrofolate + 2 NAD(+)  (intracellular)
   Genes: ECP_0048

4. 5,6,7,8-tetrahydrofolate:NADP+ oxidoreductase, EC 1.5.1.3
   H(+) + dihydrofolate(2-) + NADPH <-> NADP(+) + (6S)-5,6,7,8-tetrahydrofolate  (intracellular)
   Genes: ECP_0048 or ECP_1550 or MetaCyc_GIY5_47_MONOMER

5. dihydrofolate:NADP+ oxidoreductase, EC 1.5.1.3
   H(+) + NADPH + folate <-> dihydrofolate(2-) + NADP(+)  (intracellular)
   Genes: ECP_0048

6. 7,8-dihydropteroate:L-glutamate ligase (ADP-forming), EC 6.3.2.12, 6.3.2.17
   H(+) + dihydrofolate(2-) + ADP + phosphate <-> ATP + L-glutamate + 7,8-dihydropteroate  (intracellular)
   Genes: ECP_2354 or MetaCyc_GIY5_2366_MONOMER

7. 2-amino-4-hydroxy-6-hydroxymethyl-7,8-dihydropteridine-diphosphate:4-aminobenzoate 2-amino-4-hydroxydihydropteridine-6-methenyltransferase, EC 2.5.1.15
   2-Amino-4-hydroxy-6-hydroxymethyl-7,8-dihydropteridine diphosphate + 4-aminobenzoate <-> diphosphate(3-) + 7,8-dihydropteroate  (intracellular)
   Genes: ECP_3264 or MetaCyc_GIY5_3288_MONOMER

8. 2-amino-4-hydroxy-6-hydroxymethyl-7,8-dihydropteridine:4-aminobenzoate 2-amino-4-hydroxydihydropteridine-6-methenyltransferase, EC 2.5.1.15
   H2O + 7,8-dihydropteroate <-> 4-aminobenzoate + 2-amino-6-(hydroxymethyl)-7,8-dihydropteridin-4-ol  (intracellular)
   Genes: ECP_3264

9. ATP:2-amino-4-hydroxy-6-hydroxymethyl-7,8-dihydropteridine 6'-pyrophosphotransferase, EC 2.7.6.3
   H(+) + 2-Amino-4-hydroxy-6-hydroxymethyl-7,8-dihydropteridine diphosphate + AMP <-> ATP + 2-amino-6-(hydroxymethyl)-7,8-dihydropteridin-4-ol  (intracellular)
   Genes: ECP_0152 or MetaCyc_GIY5_150_MONOMER

10. 2-amino-4-hydroxy-6-(D-erythro-1,2,3-trihydroxypropyl)-7,8-dihydropteridine glycolaldehyde-lyase, EC 4.1.2.25
   7,8-dihydroneopterin <-> glycolaldehyde + 2-amino-6-(hydroxymethyl)-7,8-dihydropteridin-4-ol  (intracellular)
   Genes: ECP_3148 or MetaCyc_GIY5_3170_MONOMER

11. 4-amino-4-deoxychorismate pyruvate-lyase, EC 4.1.3.38
   H(+) + pyruvate + 4-aminobenzoate <-> 4-amino-4-deoxychorismate(1-)  (intracellular)
   Genes: ECP_1088 or MetaCyc_GIY5_1095_MONOMER

12. chorismate:L-glutamine aminotransferase, EC 2.6.1.85
   chorismate(2-) + L-glutamine zwitterion <-> 4-amino-4-deoxychorismate(1-) + L-glutamate  (intracellular)
   Genes: ECP_1755 or ECP_3451 or MetaCyc_GIY5_254_MONOMER or MetaCyc_GIY5_1762_MONOMER or MetaCyc_GIY5_3481_MONOMER

13. Tetrahydrofolyl-[Glu](n):L-glutamate gamma-ligase (ADP-forming), EC 6.3.2.17
   Tetrahydrofolyl-[Glu](n) + ATP + L-glutamate <-> Tetrahydrofolyl-[Glu](n) + ADP + phosphate  (intracellular)
   Genes: ECP_2354

14. Tetrahydrofolate:L-glutamate gamma-ligase (ADP-forming), EC 6.3.2.17
   ATP + (6S)-5,6,7,8-tetrahydrofolate + L-glutamate <-> a tetrahydrofolate-glutamate + ADP + phosphate  (intracellular)
   Genes: ECP_2354

15. GTP 8,9-lyase (cyclic pyranopterin monophosphate-forming), EC 4.1.99.18
   H2O + GTP <-> diphosphate(3-) + cyclic pyranopterin monophosphate hydrate  (intracellular)
   Genes: ECP_0795 or ECP_0797

16. R09395
   cyclic pyranopterin monophosphate hydrate + 2 a sulfur acceptor <-> Molybdopterin  (intracellular)
   Genes: ECP_0798 or ECP_0799

17. R04638, EC 3.6.1.-, 3.6.1.n4
   H2O + 7,8-dihydroneopterin 3'-triphosphate(4-) <-> H(+) + diphosphate(3-) + 7,8-dihydroneopterin 3'-phosphate(2-)  (intracellular)
   Genes: MetaCyc_GIY5_1815_MONOMER

18. R04621, EC 3.6.1.-
   phosphate + 7,8-dihydroneopterin <-> 7,8-dihydroneopterin 3'-phosphate(2-) + H2O  (intracellular)

19. 5,6,7,8-tetrahydrofolate:NADP+ oxidoreductase, EC 1.5.1.3
   2 H(+) + 2 NADPH + folate <-> 2 NADP(+) + (6S)-5,6,7,8-tetrahydrofolate  (intracellular)
   Genes: ECP_0048

20. 7-aminomethyl-7-carbaguanine:NADP+ oxidoreductase, EC 1.7.1.13
   3 H(+) + 7-cyano-7-deazaguanine + 2 NADPH <-> 7-ammoniomethyl-7-deazaguanine + 2 NADP(+)  (intracellular)
   Genes: ECP_2776 or MetaCyc_GIY5_2798_MONOMER

21. GTP 8,9-hydrolase, EC 3.5.4.16
   H(+) + H2O + GTP <-> Formamidopyrimidine nucleoside triphosphate  (intracellular)
   Genes: ECP_2193

22. formamidopyrimidine nucleoside triphosphate amidohydrolase, EC 3.5.4.16
   H2O + Formamidopyrimidine nucleoside triphosphate <-> 2 H(+) + formate + triaminopyrimidine triphosphate  (intracellular)
   Genes: ECP_2193

23. 2,5-Diaminopyrimidine nucleoside triphosphate mutase, EC 3.5.4.16
   H(+) + triaminopyrimidine triphosphate <-> 2,5-Diamino-6-(5'-triphosphoryl-3',4'-trihydroxy-2'-oxopentyl)- amino-4-oxopyrimidine  (intracellular)
   Genes: ECP_2193

24. 2-Amino-4-hydroxy-6-(erythro-1,2,3-trihydroxypropyl) dihydropteridine triphosphate hydrolase, EC 3.5.4.16
   H(+) + H2O + 7,8-dihydroneopterin 3'-triphosphate(4-) <-> 2,5-Diamino-6-(5'-triphosphoryl-3',4'-trihydroxy-2'-oxopentyl)- amino-4-oxopyrimidine  (intracellular)
   Genes: ECP_2193

25. 7-carboxy-7-carbaguanine:ammonia ligase (ADP-forming), EC 6.3.4.20
   H(+) + H2O + 7-cyano-7-deazaguanine + ADP + phosphate <-> NH4(+) + ATP + 7-carboxy-7-deazaguanine  (intracellular)
   Genes: ECP_0505

26. 6-carboxy-5,6,7,8-tetrahydropterin ammonia-lyase, EC 4.3.99.3
   H(+) + 6-carboxy-5,6,7,8-tetrahydropterin <-> NH4(+) + 7-carboxy-7-deazaguanine  (intracellular)
   Genes: ECP_2755

27. 2-Amino-4-hydroxy-6-(erythro-1,2,3-trihydroxypropyl) dihydropteridine triphosphate phosphohydrolase (alkaline optimum), EC 3.1.3.1
   3 H2O + 7,8-dihydroneopterin 3'-triphosphate(4-) <-> 2 H(+) + 3 phosphate + 7,8-dihydroneopterin  (intracellular)
   Genes: ECP_0442

28. 2-amino-4-hydroxy-6-(erythro-1,2,3-trihydroxypropyl) dihydropteridine triphosphate lyase, EC 4.2.3.12
   H(+) + triphosphate(4-) + 6-pyruvoyl-5,6,7,8-tetrahydropterin <-> H(+) + 7,8-dihydroneopterin 3'-triphosphate(4-)  (intracellular)
   Genes: ECP_2739 or MetaCyc_GIY5_2761_MONOMER

29. 7,8-dihydroneopterin 3'-triphosphate acetaldehyde-lyase (6-carboxy-5,6,7,8-tetrahydropterin and triphosphate-forming), EC 4.1.2.50
   H(+) + H2O + 7,8-dihydroneopterin 3'-triphosphate(4-) <-> 2 H(+) + 6-carboxy-5,6,7,8-tetrahydropterin + triphosphate(4-) + acetaldehyde  (intracellular)
   Genes: ECP_2739